NAD salvage pathway II (PNC IV cycle) in an organism or community that the file does not name
Subsystem of C_beijerinckii_13821 (DriesClose/Validation-PaRMMoSaHN), a genome-scale metabolic model of an organism or community that the file does not name. It holds 7 reactions and 7 genes.

- H2O + NAD => 2 H+ + AMP + Nicotinamide ribonucleotide in the cytosol. NAD+ phosphohydrolase (EC 3.6.1.9, 3.6.1.19), encoded by EGBHEG_15210 or EGBHEG_22700 or EGBHEG_25280 or EGBHEG_26105.
- ATP + Nicotinamide ribonucleotide <=> PPi + NAD in the cytosol. ATP:nicotinamide-nucleotide adenylyltransferase (EC 2.7.7.18), encoded by EGBHEG_25400.
- H2O + Nicotinamide ribonucleotide => NH3 + Nicotinate ribonucleotide in the cytosol. Nicotinamide-D-ribonucleotide amidohydrolase (EC 3.5.1.42), encoded by EGBHEG_06620.
- ATP + Nicotinate ribonucleotide <=> PPi + Deamido-NAD in the cytosol. ATP:nicotinamide-nucleotide adenylyltransferase (EC 2.7.7.18), encoded by EGBHEG_25400.
- NH3 + ATP + Deamido-NAD => PPi + 2 H+ + NAD + AMP in the cytosol. deamido-NAD+:ammonia ligase (AMP-forming) (EC 6.3.5.1), encoded by EGBHEG_18740.
- H2O + ATP + L-Glutamine + Deamido-NAD => PPi + 2 H+ + NAD + L-Glutamate + AMP in the cytosol. Deamido-NAD+:L-glutamine amido-ligase (AMP-forming) (EC 6.3.5.1), encoded by EGBHEG_18740.
- H2O + Deamido-NAD => 2 H+ + AMP + Nicotinate ribonucleotide in the cytosol. Deamino-NAD+ nucleotidohydrolase (EC 3.6.1.9, 3.6.1.19), encoded by EGBHEG_15210 or EGBHEG_22700 or EGBHEG_25280 or EGBHEG_26105.